One subsystem of Result_A_niger_iMA871 (ankueken/SCC), a genome-scale metabolic model of an organism or community that the file does not name: 8 reactions and 5 genes.

- 5,10-Methylenetetrahydrofolate + NAD(+) => 5,10-Methenyltetrahydrofolate + NADH. Methylenetetrahydrofolate dehydrogenase (NAD+), encoded by g214561.
- H2O + 5,10-Methenyltetrahydrofolate <=> 10-Formyltetrahydrofolate. Methenyltetrahydrofolate cyclohydrolase, encoded by g47150.
- H2O + 10-Formyltetrahydrofolate => Tetrahydrofolate + Formate. 5-formyltetrahydrofolate deformylase, encoded by g196101.
- 5,10-Methylenetetrahydrofolate + NADPH => 5-Methyltetrahydrofolate + NADP(+). Methylenetetrahydrofolate reductase (NADPH), encoded by g50057.
- ATP + Tetrahydrofolate + Formate => Orthophosphate + 10-Formyltetrahydrofolate + ADP. Formate-dihydrofolate ligase (10-Formyltetrahydrofolate synthetase, FTHFS) (Trifunctional), encoded by g47150.
- 10-Formyltetrahydrofolate <=> H2O + 5,10-Methenyltetrahydrofolate. Methenyltetrahydrofolate cyclohydrolase (Trifunctional), encoded by g47150.
- H+ + NADPH + 5,10-Methenyltetrahydrofolate <=> NADP(+) + 5,10-Methylenetetrahydrofolate. Methylenetetrahydrofolate dehydrogenase (NADP+) (Trifunctional), encoded by g47150.
- H+ + 5,10-Methylenetetrahydrofolate + NADPH => NADP(+) + 5-Methyltetrahydrofolate. Methylenetetrahydrofolate reductase (NADPH), encoded by g55539.

Genes: g47150, g196101, g55539, g214561, g50057

Subsystem: Folate one-carbon pool